Vitamin B6 metabolism in Bacteroides sp. 2_1_33B
Subsystem of AGORA 1.03 Bacteroides sp. 2_1_33B, a genome-scale metabolic model of Bacteroides sp. 2_1_33B. It holds 14 reactions and 8 genes.

1. Erythrose 4-phosphate dehydrogenase, EC 1.2.1.72
   D-Erythrose 4-phosphate + H2O + NAD+ ⇌ 4-Phospho-D-erythronate + 2 H+ + NADH  (cytosol)
   Genes: 469589.3.peg.3339

2. Erythronate 4-phosphate (4per) dehydrogenase, EC 1.1.1.290
   4-Phospho-D-erythronate + NAD+ ⇌ H+ + NADH + 2-Oxo-3-hydroxy-4-phosphobutanoate  (cytosol)
   Genes: 469589.3.peg.3698

3. O-Phospho-4-hydroxy-L-threonine:2-oxoglutarate aminotransferase, EC 2.6.1.52
   L-glutamate(1-) + 2-Oxo-3-hydroxy-4-phosphobutanoate ⇌ 2-Oxoglutarate + O-Phospho-4-hydroxy-L-threonine  (cytosol)
   Genes: 469589.3.peg.1069

4. 4-Hydroxy-L-threonine synthase, EC 4.2.3, 4.2.3.1
   H2O + O-Phospho-4-hydroxy-L-threonine → 4-Hydroxy-L-threonine + phosphate  (cytosol)
   Genes: 469589.3.peg.3365

5. Pyridoxine 5-phosphate synthase
   1-deoxy-D-xylulose 5-phosphate + NAD+ + O-Phospho-4-hydroxy-L-threonine → CO2 + 2 H2O + H+ + NADH + Pyridoxine 5-phosphate + phosphate  (cytosol)
   Genes: 469589.3.peg.1153

6. Pyridoxine 5-Phosphate Oxidase
   O2 + Pyridoxine 5-phosphate → Hydrogen peroxide + Pyridoxal 5-phosphate  (cytosol)
   Genes: 469589.3.peg.2674

7. pyridoxine 5-phosphate oxidase (anaerboic
   NAD+ + Pyridoxine 5-phosphate → H+ + NADH + Pyridoxal 5-phosphate  (cytosol)
   Genes: 469589.3.peg.2674

8. NAD-dependent threonine 4-phosphate dehydrogenase
   NAD+ + O-Phospho-4-hydroxy-L-threonine ⇌ 2-Amino-3-oxo-4-phosphonooxybutyrate + H+ + NADH  (cytosol)
   Genes: 469589.3.peg.3428

9. 4-hydroxythreonine-4-phosphate dehydrogenase
   2-Amino-3-oxo-4-phosphonooxybutyrate + H+ → 3-Amino-2-oxopropyl phosphate + CO2  (cytosol)

10. pyridoxine 5-phosphate synthase
   3-Amino-2-oxopropyl phosphate + 1-deoxy-D-xylulose 5-phosphate → 2 H2O + H+ + Pyridoxine 5-phosphate + phosphate  (cytosol)
   Genes: 469589.3.peg.1153

11. Pyridoxamine Kinase, EC 2.7.1.35
   ATP + Pyridoxamine → ADP + H+ + Pyridoxamine 5-phosphate  (cytosol)
   Genes: 469589.3.peg.3548

12. Pyridoxamine 5-Phosphate Oxidase
   H2O + O2 + Pyridoxamine 5-phosphate → Hydrogen peroxide + Ammonium + Pyridoxal 5-phosphate  (cytosol)
   Genes: 469589.3.peg.2674

13. Pyridoxal Kinase, EC 2.7.1.35
   ATP + Pyridoxal → ADP + H+ + Pyridoxal 5-phosphate  (cytosol)
   Genes: 469589.3.peg.3548

14. Pyridoxine Kinase, EC 2.7.1.35
   ATP + Pyridoxine → ADP + H+ + Pyridoxine 5-phosphate  (cytosol)
   Genes: 469589.3.peg.3548

Genes: 469589.3.peg.3365, 469589.3.peg.3339, 469589.3.peg.1069, 469589.3.peg.2674, 469589.3.peg.1153, 469589.3.peg.3698, 469589.3.peg.3428, 469589.3.peg.3548